Path2Models BMID000000140909: Biosynthesis of vancomycin group antibiotics
Organism: Pseudomonas aeruginosa (strain ATCC 15692 / PAO1 / 1C / PRS 101 / LMG 12228)
1 reaction and 2 genes.
The model assigns no subsystems; reactions are grouped by the KEGG pathway of their KEGG reaction, so a group may be only a fragment of its pathway. Arrows are two-way because the pipeline did not curate directions.

- H2O + dTDP-4-dehydro-6-deoxy-alpha-D-glucose <-> dTDP-alpha-D-glucose in the intracellular. dTDPglucose 4,6-hydro-lyase (EC 4.2.1.46), encoded by rmlB or MetaCyc_GCXG_5443_MONOMER.